# Cardiolipin Biosynthesis CL(i-12:0/13:0/17:0/i-19:0) (SMP0669531)

Organism: Rattus norvegicus
Category: Metabolite Pathway / Metabolic
Propagated by homology from SMP0227961

## Description
Cardiolipin (CL) is an important component of the inner mitochondrial membrane where it constitutes about 20% of the total lipid composition. It is essential for the optimal function of numerous enzymes that are involved in mitochondrial energy metabolism (Wikipedia). Cardiolipin biosynthesis occurs mainly in the mitochondria, but there also exists an alternative synthesis route for CDP-diacylglycerol that takes place in the endoplasmic reticulum. This second route may supplement this pathway. All membrane-localized enzymes are coloured dark green in the image. First, dihydroxyacetone phosphate (or glycerone phosphate) from glycolysis is used by the cytosolic enzyme glycerol-3-phosphate dehydrogenase [NAD(+)] to synthesize sn-glycerol 3-phosphate. Second, the mitochondrial outer membrane enzyme glycerol-3-phosphate acyltransferase esterifies an acyl-group to the sn-1 position of sn-glycerol 3-phosphate to form 1-acyl-sn-glycerol 3-phosphate (lysophosphatidic acid or LPA). Third, the enzyme 1-acyl-sn-glycerol-3-phosphate acyltransferase converts LPA into phosphatidic acid (PA or 1,2-diacyl-sn-glycerol 3-phosphate) by esterifying an acyl-group to the sn-2 position of the glycerol backbone. PA is then transferred to the inner mitochondrial membrane to continue cardiolipin synthesis. Fourth, magnesium-dependent phosphatidate cytidylyltransferase catalyzes the conversion of PA into CDP-diacylglycerol. Fifth, CDP-diacylglycerol--glycerol-3-phosphate 3-phosphatidyltransferase synthesizes phosphatidylglycerophosphate (PGP). Sixth, phosphatidylglycerophosphatase and protein-tyrosine phosphatase dephosphorylates PGP to form phosphatidylglycerol (PG). Last, cardiolipin synthase catalyzes the synthesis of cardiolipin by transferring a phosphatidyl group from a second CDP-diacylglycerol to PG. It requires a divalent metal cation cofactor.

## References
PMID 15057822, PMID 22673903, PMID 15489334, PMID 15632090